Reactions with no subsystem in Saccharomyces cerevisiae
Subsystem of yeast_1 (YeastsModels), a genome-scale metabolic model of Saccharomyces cerevisiae. It holds 102 reactions.

1. acetyl-CoA hydrolase (97), EC 3.1.2.1
   Acetate + CoA + H+ <-> Acetyl-CoA + H2O  (cytoplasm)
   Evidence: PMID 12606555

2. NAD nucleosidase nuclear (907)
   H2O + NAD+ <-> ADPribose + H+ + Nicotinamide  (nucleus)
   Evidence: PMID 17482543

3. NAD nucleosidase nuclear (1625)
   H2O + NAD+ <-> ADPribose + H+ + Nicotinamide  (nucleus)
   Evidence: PMID 17482543

4. NAD nucleosidase nuclear (1626)
   H2O + NAD+ <-> ADPribose + H+ + Nicotinamide  (nucleus)
   Evidence: PMID 17482543

5. NAD nucleosidase nuclear (1627)
   H2O + NAD+ <-> ADPribose + H+ + Nicotinamide  (nucleus)
   Evidence: PMID 17482543

6. NAD nucleosidase nuclear (1628)
   H2O + NAD+ <-> ADPribose + H+ + Nicotinamide  (nucleus)
   Evidence: PMID 17482543

7. YDR204W, YGL119W, YGR255C, YLR201C, YML110C, YOL096C, YOR125C (1762)
   YDR204W + YGL119W + YGR255C + YLR201C + YML110C + YOL096C + YOR125C <-> YDR204W:YGL119W:YGR255C:YLR201C:YML110C:YOL096C:YOR125C  (mitochondrion)

8. YBR115C, YGL154C (1763)
   YBR115C + YGL154C <-> YBR115C:YGL154C  (cytoplasm)

9. YCL009C, YMR108W (1764)
   YCL009C + YMR108W <-> YCL009C:YMR108W  (mitochondrion)

10. YKL182W, YPL231W (1765)
   YKL182W + YPL231W <-> YKL182W:YPL231W  (cytoplasm)

11. YDR148C, YFL018C, YIL125W (1766)
   YDR148C + YFL018C + YIL125W <-> YDR148C:YFL018C:YIL125W  (mitochondrion)

12. YER090W, YKL211C (1767)
   YER090W + YKL211C <-> YER090W:YKL211C  (cytoplasm)

13. YCR024C-A, YEL017C-A, YPL036W (1768)
   YCR024C-A + YEL017C-A + YPL036W <-> YCR024C-A:YEL017C-A:YPL036W  (plasma membrane)

14. YBR127C, YDL185W, YEL027W, YEL051W, YGR020C, YHR026W, YHR039C-A, YKL080W, YLR447C, YMR054W, YOR332W, YPL234C, YPR036W (1769)
   YBR127C + YDL185W + YEL027W + YEL051W + YGR020C + YHR026W + YHR039C-A + YKL080W + YLR447C + YMR054W + YOR332W + YPL234C + YPR036W <-> YBR127C:YDL185W:YEL027W:YEL051W:YGR020C:YHR026W:YHR039C-A:YKL080W:YLR447C:YMR054W:YOR332W:YPL234C:YPR036W  (Golgi membrane)

15. Q0080, Q0085, Q0130, YBL099W, YBR039W, YDL004W, YDR298C, YDR377W, YJR121W, YKL016C, YLR295C, YML081C-A, YPL078C, YPL271W, YPR020W (1770)
   Q0080 + Q0085 + Q0130 + YBL099W + YBR039W + YDL004W + YDR298C + YDR377W + YJR121W + YKL016C + YLR295C + YML081C-A + YPL078C + YPL271W + YPR020W <-> Q0080:Q0085:Q0130:YBL099W:YBR039W:YDL004W:YDR298C:YDR377W:YJR121W:YKL016C:YLR295C:YML081C-A:YPL078C:YPL271W:YPR020W  (mitochondrial membrane)

16. YBR127C, YDL185W, YEL027W, YEL051W, YGR020C, YHR026W, YHR039C-A, YKL080W, YLR447C, YOR270C, YOR332W, YPL234C, YPR036W (1771)
   YBR127C + YDL185W + YEL027W + YEL051W + YGR020C + YHR026W + YHR039C-A + YKL080W + YLR447C + YOR270C + YOR332W + YPL234C + YPR036W <-> YBR127C:YDL185W:YEL027W:YEL051W:YGR020C:YHR026W:YHR039C-A:YKL080W:YLR447C:YOR270C:YOR332W:YPL234C:YPR036W  (vacuolar membrane)

17. YHR042W, YMR015C (1772)
   YHR042W + YMR015C <-> YHR042W:YMR015C  (cytoplasm)

18. YKL150W, YMR015C, YNL111C (1773)
   YKL150W + YMR015C + YNL111C <-> YKL150W:YMR015C:YNL111C  (cytoplasm)

19. YJR109C, YOR303W (1774)
   YJR109C + YOR303W <-> YJR109C:YOR303W  (cytoplasm)

20. YJR048W, YKR066C (1775)
   YJR048W + YKR066C <-> YJR048W:YKR066C  (mitochondrion)

21. Q0045, Q0250, Q0275, YDL067C, YGL187C, YGL191W, YHR051W, YJR048W, YLR038C, YLR395C, YMR256C, YNL052W (1776)
   Q0045 + Q0250 + Q0275 + YDL067C + YGL187C + YGL191W + YHR051W + YJR048W + YLR038C + YLR395C + YMR256C + YNL052W <-> Q0045:Q0250:Q0275:YDL067C:YGL187C:YGL191W:YHR051W:YJR048W:YLR038C:YLR395C:YMR256C:YNL052W  (mitochondrial membrane)

22. Q0105, YBL045C, YDR529C, YEL024W, YFR033C, YGR183C, YHR001W-A, YJL166W, YJR048W, YOR065W, YPR191W (1777)
   Q0105 + YBL045C + YDR529C + YEL024W + YFR033C + YGR183C + YHR001W-A + YJL166W + YJR048W + YOR065W + YPR191W <-> Q0105:YBL045C:YDR529C:YEL024W:YFR033C:YGR183C:YHR001W-A:YJL166W:YJR048W:YOR065W:YPR191W  (mitochondrial membrane)

23. YEL071W, YJR048W (1778)
   YEL071W + YJR048W <-> YEL071W:YJR048W  (mitochondrial membrane)

24. YDL178W, YJR048W (1779)
   YDL178W + YJR048W <-> YDL178W:YJR048W  (mitochondrion)

25. YEL038W, YMR009W (1780)
   YEL038W + YMR009W <-> YEL038W:YMR009W  (cytoplasm)

26. YKL188C, YPL147W (1781)
   YKL188C + YPL147W <-> YKL188C:YPL147W  (peroxisomal membrane)

27. YGL205W, YIL160C, YKR009C, YNL202W, YOR180C (1782)
   YGL205W + YIL160C + YKR009C + YNL202W + YOR180C <-> YGL205W:YIL160C:YKR009C:YNL202W:YOR180C  (peroxisome)

28. YGL205W, YIL160C, YKR009C, YOR180C (1783)
   YGL205W + YIL160C + YKR009C + YOR180C <-> YGL205W:YIL160C:YKR009C:YOR180C  (peroxisome)

29. YGL205W, YIL160C, YKR009C (1784)
   YGL205W + YIL160C + YKR009C <-> YGL205W:YIL160C:YKR009C  (peroxisome)

30. YGR037C, YKL182W, YNR016C, YPL231W (1785)
   YGR037C + YKL182W + YNR016C + YPL231W <-> YGR037C:YKL182W:YNR016C:YPL231W  (cytoplasm)

31. YBR026C, YER061C, YHR067W, YKL055C, YKL192C, YOR221C (1786)
   YBR026C + YER061C + YHR067W + YKL055C + YKL192C + YOR221C <-> YBR026C:YER061C:YHR067W:YKL055C:YKL192C:YOR221C  (mitochondrion)

32. YCR034W, YDL015C, YLR372W (1787)
   YCR034W + YDL015C + YLR372W <-> YCR034W:YDL015C:YLR372W  (cytoplasm)

33. YAL044C, YDR019C, YFL018C, YMR189W (1788)
   YAL044C + YDR019C + YFL018C + YMR189W <-> YAL044C:YDR019C:YFL018C:YMR189W  (mitochondrion)

34. YKR058W, YLR258W (1789)
   YKR058W + YLR258W <-> YKR058W:YLR258W  (cytoplasm)

35. YER174C, YPL091W (1790)
   YER174C + YPL091W <-> YER174C:YPL091W  (cytoplasm)

36. YPL059W, YPL091W (1791)
   YPL059W + YPL091W <-> YPL059W:YPL091W  (mitochondrion)

37. YDR376W, YER141W, YPL252C (1792)
   YDR376W + YER141W + YPL252C <-> YDR376W:YER141W:YPL252C  (mitochondrion)

38. YNL037C, YOR136W (1793)
   YNL037C + YOR136W <-> YNL037C:YOR136W  (mitochondrion)

39. YGR244C, YOR142W (1794)
   YGR244C + YOR142W <-> YGR244C:YOR142W  (mitochondrion)

40. YJR048W, YML054C (1795)
   YJR048W + YML054C <-> YJR048W:YML054C  (mitochondrial membrane)

41. YHR007C, YHR042W (1796)
   YHR007C + YHR042W <-> YHR007C:YHR042W  (cytoplasm)

42. YHR007C, YKL150W, YNL111C (1797)
   YHR007C + YKL150W + YNL111C <-> YHR007C:YKL150W:YNL111C  (cytoplasm)

43. YDR402C, YHR042W (1798)
   YDR402C + YHR042W <-> YDR402C:YHR042W  (cytoplasm)

44. YLR043C, YPR167C (1799)
   YLR043C + YPR167C <-> YLR043C:YPR167C  (cytoplasm)

45. YBR221C, YER178W, YFL018C, YGR193C, YNL071W (1800)
   YBR221C + YER178W + YFL018C + YGR193C + YNL071W <-> YBR221C:YER178W:YFL018C:YGR193C:YNL071W  (mitochondrion)

46. YGR240C, YMR205C (1801)
   YGR240C + YMR205C <-> YGR240C:YMR205C  (cytoplasm)

47. YFL022C, YLR060W (1802)
   YFL022C + YLR060W <-> YFL022C:YLR060W  (cytoplasm)

48. YDR400W, YLR017W, YLR209C (1803)
   YDR400W + YLR017W + YLR209C <-> YDR400W:YLR017W:YLR209C  (cytoplasm)

49. YIL066C, YJL026W, YLR043C (1804)
   YIL066C + YJL026W + YLR043C <-> YIL066C:YJL026W:YLR043C  (cytoplasm)

50. YGR180C, YIL066C, YLR043C (1805)
   YGR180C + YIL066C + YLR043C <-> YGR180C:YIL066C:YLR043C  (nucleus)

51. YER070W, YJL026W, YLR043C (1806)
   YER070W + YJL026W + YLR043C <-> YER070W:YJL026W:YLR043C  (cytoplasm)

52. YER070W, YGR180C, YLR043C (1807)
   YER070W + YGR180C + YLR043C <-> YER070W:YGR180C:YLR043C  (nucleus)

53. YBR058C-A, YDR062W, YMR296C (1808)
   YBR058C-A + YDR062W + YMR296C <-> YBR058C-A:YDR062W:YMR296C  (cytoplasm)

54. YGR175C, YHR042W (1809)
   YGR175C + YHR042W <-> YGR175C:YHR042W  (endoplasmic reticulum)

55. YGR175C, YKL150W, YNL111C (1810)
   YGR175C + YKL150W + YNL111C <-> YGR175C:YKL150W:YNL111C  (endoplasmic reticulum)

56. YKL141W, YKL148C, YLL041C, YLR164W (1811)
   YKL141W + YKL148C + YLL041C + YLR164W <-> YKL141W:YKL148C:YLL041C:YLR164W  (mitochondrion)

57. YAL044C, YBR221C, YDR019C, YER178W, YMR189W (1812)
   YAL044C + YBR221C + YDR019C + YER178W + YMR189W <-> YAL044C:YBR221C:YDR019C:YER178W:YMR189W  (mitochondrion)

58. YDR453C, YLR043C (1813)
   YDR453C + YLR043C <-> YDR453C:YLR043C  (cytoplasm)

59. YBL064C, YCR083W (1814)
   YBL064C + YCR083W <-> YBL064C:YCR083W  (mitochondrion)

60. YIL010W, YLR043C (1815)
   YIL010W + YLR043C <-> YIL010W:YLR043C  (nucleus)

61. YLR043C, YLR109W (1816)
   YLR043C + YLR109W <-> YLR043C:YLR109W  (peroxisome)

62. YCR083W, YPL091W (1817)
   YCR083W + YPL091W <-> YCR083W:YPL091W  (mitochondrion)

63. YBR126C, YML100W, YMR261C (1818)
   YBR126C + YML100W + YMR261C <-> YBR126C:YML100W:YMR261C  (cytoplasm)

64. YCR024C-A, YEL017C-A, YGL008C (1819)
   YCR024C-A + YEL017C-A + YGL008C <-> YCR024C-A:YEL017C-A:YGL008C  (plasma membrane)

65. Q0080, Q0085, Q0130, YBL099W, YBR039W, YDL004W, YDR298C, YDR322C-A, YDR377W, YJR121W, YKL016C, YLR295C, YML081C-A, YPL078C, YPL271W (1820)
   Q0080 + Q0085 + Q0130 + YBL099W + YBR039W + YDL004W + YDR298C + YDR322C-A + YDR377W + YJR121W + YKL016C + YLR295C + YML081C-A + YPL078C + YPL271W <-> Q0080:Q0085:Q0130:YBL099W:YBR039W:YDL004W:YDR298C:YDR322C-A:YDR377W:YJR121W:YKL016C:YLR295C:YML081C-A:YPL078C:YPL271W  (mitochondrial membrane)

66. YIL043C, YMR015C, YNL111C (1821)
   YIL043C + YMR015C + YNL111C <-> YIL043C:YMR015C:YNL111C  (cytoplasm)

67. YEL039C, YKR066C (1822)
   YEL039C + YKR066C <-> YEL039C:YKR066C  (mitochondrion)

68. Q0045, Q0250, Q0275, YDL067C, YGL187C, YGL191W, YHR051W, YIL111W, YJR048W, YLR038C, YLR395C, YMR256C (1823)
   Q0045 + Q0250 + Q0275 + YDL067C + YGL187C + YGL191W + YHR051W + YIL111W + YJR048W + YLR038C + YLR395C + YMR256C <-> Q0045:Q0250:Q0275:YDL067C:YGL187C:YGL191W:YHR051W:YIL111W:YJR048W:YLR038C:YLR395C:YMR256C  (mitochondrial membrane)

69. Q0045, Q0250, Q0275, YDL067C, YEL039C, YGL187C, YGL191W, YHR051W, YLR038C, YLR395C, YMR256C, YNL052W (1824)
   Q0045 + Q0250 + Q0275 + YDL067C + YEL039C + YGL187C + YGL191W + YHR051W + YLR038C + YLR395C + YMR256C + YNL052W <-> Q0045:Q0250:Q0275:YDL067C:YEL039C:YGL187C:YGL191W:YHR051W:YLR038C:YLR395C:YMR256C:YNL052W  (mitochondrial membrane)

70. Q0045, Q0250, Q0275, YDL067C, YEL039C, YGL187C, YGL191W, YHR051W, YIL111W, YLR038C, YLR395C, YMR256C (1825)
   Q0045 + Q0250 + Q0275 + YDL067C + YEL039C + YGL187C + YGL191W + YHR051W + YIL111W + YLR038C + YLR395C + YMR256C <-> Q0045:Q0250:Q0275:YDL067C:YEL039C:YGL187C:YGL191W:YHR051W:YIL111W:YLR038C:YLR395C:YMR256C  (mitochondrial membrane)

71. Q0105, YBL045C, YDR529C, YEL024W, YEL039C, YFR033C, YGR183C, YHR001W-A, YJL166W, YOR065W, YPR191W (1826)
   Q0105 + YBL045C + YDR529C + YEL024W + YEL039C + YFR033C + YGR183C + YHR001W-A + YJL166W + YOR065W + YPR191W <-> Q0105:YBL045C:YDR529C:YEL024W:YEL039C:YFR033C:YGR183C:YHR001W-A:YJL166W:YOR065W:YPR191W  (mitochondrial membrane)

72. YEL039C, YEL071W (1827)
   YEL039C + YEL071W <-> YEL039C:YEL071W  (mitochondrial membrane)

73. YDL174C, YJR048W (1828)
   YDL174C + YJR048W <-> YDL174C:YJR048W  (mitochondrial membrane)

74. YDL174C, YEL039C (1829)
   YDL174C + YEL039C <-> YDL174C:YEL039C  (mitochondrial membrane)

75. YDL178W, YEL039C (1830)
   YDL178W + YEL039C <-> YDL178W:YEL039C  (mitochondrion)

76. YAL023C, YDL095W (1831)
   YAL023C + YDL095W <-> YAL023C:YDL095W  (endoplasmic reticulum)

77. YGL205W, YIL160C, YKR009C, YLR284C, YNL202W (1832)
   YGL205W + YIL160C + YKR009C + YLR284C + YNL202W <-> YGL205W:YIL160C:YKR009C:YLR284C:YNL202W  (peroxisome)

78. YGL205W, YIL160C, YKR009C, YLR284C, YNL202W, YOR180C (1833)
   YGL205W + YIL160C + YKR009C + YLR284C + YNL202W + YOR180C <-> YGL205W:YIL160C:YKR009C:YLR284C:YNL202W:YOR180C  (peroxisome)

79. YGL205W, YIL160C, YKR009C, YLR284C (1834)
   YGL205W + YIL160C + YKR009C + YLR284C <-> YGL205W:YIL160C:YKR009C:YLR284C  (peroxisome)

80. YJL137C, YLR258W (1835)
   YJL137C + YLR258W <-> YJL137C:YLR258W  (cytoplasm)

81. YFR015C, YKR058W (1836)
   YFR015C + YKR058W <-> YFR015C:YKR058W  (cytoplasm)

82. YFR015C, YJL137C (1837)
   YFR015C + YJL137C <-> YFR015C:YJL137C  (cytoplasm)

83. YDR513W, YPL091W (1838)
   YDR513W + YPL091W <-> YDR513W:YPL091W  (cytoplasm)

84. YDR098C, YPL091W (1839)
   YDR098C + YPL091W <-> YDR098C:YPL091W  (cytoplasm)

85. YCL035C, YPL091W (1840)
   YCL035C + YPL091W <-> YCL035C:YPL091W  (cytoplasm)

86. YEL039C, YML054C (1841)
   YEL039C + YML054C <-> YEL039C:YML054C  (mitochondrial membrane)

87. YHR007C, YIL043C, YNL111C (1842)
   YHR007C + YIL043C + YNL111C <-> YHR007C:YIL043C:YNL111C  (cytoplasm)

88. YGR209C, YPR167C (1843)
   YGR209C + YPR167C <-> YGR209C:YPR167C  (cytoplasm)

89. YGR209C, YIL066C, YJL026W (1844)
   YGR209C + YIL066C + YJL026W <-> YGR209C:YIL066C:YJL026W  (cytoplasm)

90. YER070W, YGR209C, YJL026W (1845)
   YER070W + YGR209C + YJL026W <-> YER070W:YGR209C:YJL026W  (cytoplasm)

91. YGR180C, YGR209C, YIL066C (1846)
   YGR180C + YGR209C + YIL066C <-> YGR180C:YGR209C:YIL066C  (nucleus)

92. YER070W, YGR180C, YGR209C (1847)
   YER070W + YGR180C + YGR209C <-> YER070W:YGR180C:YGR209C  (nucleus)

93. YGR175C, YIL043C, YNL111C (1848)
   YGR175C + YIL043C + YNL111C <-> YGR175C:YIL043C:YNL111C  (endoplasmic reticulum)

94. YDR178W, YKL148C, YLL041C, YMR118C (1849)
   YDR178W + YKL148C + YLL041C + YMR118C <-> YDR178W:YKL148C:YLL041C:YMR118C  (mitochondrion)

95. YDR178W, YKL141W, YKL148C, YLL041C (1850)
   YDR178W + YKL141W + YKL148C + YLL041C <-> YDR178W:YKL141W:YKL148C:YLL041C  (mitochondrion)

96. YDR178W, YJL045W, YKL141W, YLL041C (1851)
   YDR178W + YJL045W + YKL141W + YLL041C <-> YDR178W:YJL045W:YKL141W:YLL041C  (mitochondrion)

97. YDR453C, YGR209C (1852)
   YDR453C + YGR209C <-> YDR453C:YGR209C  (cytoplasm)

98. YGR209C, YIL010W (1853)
   YGR209C + YIL010W <-> YGR209C:YIL010W  (nucleus)

99. YGR209C, YLR109W (1854)
   YGR209C + YLR109W <-> YGR209C:YLR109W  (peroxisome)

100. YDR353W, YLR043C (1855)
   YDR353W + YLR043C <-> YDR353W:YLR043C  (cytoplasm)

101. YDR353W, YGR209C (1856)
   YDR353W + YGR209C <-> YDR353W:YGR209C  (cytoplasm)

102. YCR083W, YHR106W (1857)
   YCR083W + YHR106W <-> YCR083W:YHR106W  (mitochondrion)